AGORA2 Lactobacillus paracasei subsp paracasei Lpp226: Plant polysaccharide degradation
Organism: Lactobacillus paracasei subsp paracasei Lpp226
8 reactions and 20 genes.
Reactions are grouped by the subsystem they have in other AGORA2 strains.

- Apigenin 7-O-beta-D-glucoside + UDP-apiose <-> Apigenin 7-O-[beta-D-apiosyl-(1->2)-beta-D-glucoside] + H+ + UDP in the cytoplasm. UDP-apiose:apigenin 7-O-beta-D-glucoside 2-O-beta-D-apiofuranosyltransferase, encoded by LPP226_RS13020.
- Digalacturonate + H2O <-> 2 D-Galacturonate in the cytoplasm. Digalacturonate hydrolase, encoded by LPP226_RS05995.
- H2O + Melibiose -> D-Galactose + D-glucose in the cytoplasm. a-galactosidase (melibiose) (EC 3.2.1.22), encoded by WP_016389108.1 or LPP226_RS00115 or WP_012491384.1 or LPP226_RS0114700 or LPP226_RS05740 or LPP226_RS0114315.
- H2O + Stachyose <-> D-Galactose + Raffinose in the cytoplasm. a-galactosidase (stachyose) (EC 3.2.1.22), encoded by WP_012491384.1 or WP_016389108.1 or LPP226_RS00115 or LPP226_RS0114315 or LPP226_RS05740 or LPP226_RS0114700.
- H2O + Raffinose -> D-Galactose + Sucrose in the cytoplasm. Raffinose galactohydrolase (EC 3.2.1.22), encoded by LPP226_RS0114315 or LPP226_RS05740 or LPP226_RS0114700 or WP_012491384.1 or WP_016389108.1 or LPP226_RS00115.
- H2O + Sucrose -> D-Fructose + D-glucose in the cytoplasm. sucrose hydrolyzing enzyme (EC 3.2.1.26), encoded by LPP226_RS06020 or LPP226_RS10885 or LPP226_RS08400 or WP_012492067.1 or LPP226_RS00715 or WP_012491709.1 or WP_012492060.1 or LPP226_RS08355 or LPP226_RS04260 or WP_012492118.1.
- 29 H2O + Chicory inulin -> 29 D-Fructose + D-glucose in the cytoplasm. Inulin degradation by beta-2->1-fructanase, no gene assigned.
- Benzaldehyde cyanohydrin + Vicianose <-> H2O + (R)-Vicianin in the cytoplasm. Vicianin hydrolase, encoded by LPP226_RS10770 or WP_016388771.1.

Genes: LPP226_RS13020, LPP226_RS05995, WP_016389108.1, LPP226_RS00115, WP_012491384.1, LPP226_RS0114700, LPP226_RS05740, LPP226_RS0114315, LPP226_RS06020, LPP226_RS10885, LPP226_RS08400, WP_012492067.1, LPP226_RS00715, WP_012491709.1, WP_012492060.1, LPP226_RS08355, LPP226_RS04260, WP_012492118.1, LPP226_RS10770, WP_016388771.1